AGORA2 Staphylococcus aureus subsp aureus str JKD6009: Fructose and mannose metabolism
Organism: Staphylococcus aureus subsp aureus str JKD6009
6 reactions and 6 genes.

reaction | equation | compartment | EC | gene rule | PMID
D-Fructose 1-Phosphate D-Glyceraldehyde-3-Phosphate-Lyase | D-Fructose 1-phosphate ⇌ Dihydroxyacetone phosphate + D-Glyceraldehyde | cytosol | 4.1.2.13 | SA009_RS08410 | -
Hexokinase (D-Mannose:ATP) | ATP + D-Mannose → ADP + H+ + D-Mannose 6-phosphate | cytosol | 2.7.1.1, 2.7.1.7 | - | -
Mannose-6-Phosphate Isomerase | D-Mannose 6-phosphate ⇌ D-Fructose 6-phosphate | cytosol | 5.3.1.8 | SA009_RS09150 or SA009_RS05420 | -
mannitol-1-phosphate 5-dehydrogenase | D-Mannitol 1-phosphate + NAD+ ⇌ D-Fructose 6-phosphate + H+ + NADH | cytosol | 1.1.1.17 | SA009_RS05355 | -
Phosphomannomutase | D-Mannose 1-phosphate ⇌ D-Mannose 6-phosphate | cytosol | 5.4.2.8 | SA009_RS01975 | -
Hexokinase (D-Fructose:ATP) | ATP + D-Fructose → ADP + D-Fructose 6-phosphate + H+ | cytosol | 2.7.1.1, 2.7.1.4 | SA009_RS01415 | -

Genes: SA009_RS08410, SA009_RS01415, SA009_RS05355, SA009_RS09150, SA009_RS05420, SA009_RS01975